Alanine and aspartate metabolism in Clostridium acetobutylicum ATCC 824
Subsystem of AGORA 1.03 Clostridium acetobutylicum ATCC 824, a genome-scale metabolic model of Clostridium acetobutylicum ATCC 824. It holds 10 reactions and 15 genes.

1. Alanine glyoxylate aminotransferase (irreversible) (AGTi), EC 2.6.1.44
   L-alanine + glyoxylate → Glycine + pyruvate  (cytosol)
   Genes: (g.602.peg.1020 or g.602.peg.3467) and unknown gene

2. Alanine Racemase (ALAR), EC 5.1.1.1
   L-alanine ⇌ D-alanine  (cytosol)
   Genes: 272562.1.peg.3452 or 272562.1.peg.661

3. D-alanine--D-alanine ligase (EC 6.3.2.4) (ALAALA)
   2 D-alanine + ATP → ADP + D-Alanyl-D-alanine + proton + hydrogenphosphate  (cytosol)
   Genes: unknown gene

4. N-Acetyl-L-Aspartate Amidohydrolase (NACASPAH), EC 3.5.1.14, 3.5.1.15
   N-acetyl-L-aspartate(2-) + Water → acetate + L-aspartate(1-)  (cytosol)
   Genes: g.602.peg.1951

5. argininosuccinate synthase, reversible (ARGSSr)
   L-aspartate(1-) + ATP + L-citrulline ⇌ AMP + N(omega)-(L-Arginino)succinate + proton + Diphosphate  (cytosol)
   Genes: 272562.1.peg.1138

6. Argininosuccinate Lyase (ARGSL), EC 4.3.2.1
   N(omega)-(L-Arginino)succinate ⇌ L-argininium(1+) + Fumarate  (cytosol)
   Genes: 272562.1.peg.1139

7. Asparagine Synthase (Glutamine-Hydrolysing) (ASNS1), EC 6.3.5.4
   L-aspartate(1-) + ATP + L-glutamine + Water → AMP + L-asparagine + L-glutamate(1-) + proton + Diphosphate  (cytosol)
   Genes: 272562.1.peg.2389 or 272562.1.peg.2395

8. L-Asparagine Amidohydrolase / Cyanoamino Acid Metabolism / Nitrogen Metabolism Ec:3.5.1.1 Ec:3.5.1.38 (r0127)
   L-asparagine + Water → L-aspartate(1-) + Ammonium  (cytosol)
   Genes: 272562.1.peg.1869

9. L-aspartase (ASPT), EC 4.3.1.1
   L-aspartate(1-) → Fumarate + Ammonium  (cytosol)
   Genes: 272562.1.peg.1964 or 272562.1.peg.448

10. Aspartate Transaminase (ASPTA), EC 2.6.1.1
   2-Oxoglutarate + L-aspartate(1-) ⇌ L-glutamate(1-) + Oxaloacetate  (cytosol)
   Genes: 272562.1.peg.1166 or 272562.1.peg.1973 or 272562.1.peg.2965

Genes: g.602.peg.1020, g.602.peg.3467, 272562.1.peg.3452, 272562.1.peg.661, 272562.1.peg.1139, 272562.1.peg.1138, 272562.1.peg.2389, 272562.1.peg.2395, 272562.1.peg.1964, 272562.1.peg.448, 272562.1.peg.1166, 272562.1.peg.1973, 272562.1.peg.2965, g.602.peg.1951, 272562.1.peg.1869